Peptidoglycan biosynthesis in an organism or community that the file does not name
Subsystem of Carter_MODEL (jplfaria/play), a genome-scale metabolic model of an organism or community that the file does not name. It holds 6 reactions.
The model file names no subsystems; reactions are grouped by the subsystem or pathway that their identifiers have in BiGG, VMH, KEGG or MetaCyc, so a group may be only a fragment of its pathway.

1. UDP-N-acetylglucosamine-N-acetylmuramyl-(pentapeptide)pyrophosphoryl-undecaprenol N-acetylglucosamine transferase (R05032)
   Undecaprenyl-diphospho-N-acetylmuramoyl-L-alanyl-D-glutamyl-meso-2-6-diaminopimeloyl-D-alanyl-D-alanine + UDP-N-acetylglucosamine ⇌ Undecaprenyl-diphospho-N-acetylmuramoyl--N-acetylglucosamine-L-ala-D-glu-meso-2-6-diaminopimeloyl-D-ala-D-ala + UDP  (c)

2. Bactoprenyldiphospho-N-acetylmuramoyl-(N-acetyl-D-glucosaminyl)- (R04519)
   Undecaprenyl-diphospho-N-acetylmuramoyl--N-acetylglucosamine-L-ala-D-glu-meso-2-6-diaminopimeloyl-D-ala-D-ala + [GlcNAc-(1->4)-Mur2Ac(oyl-L-Ala-g-D-Glu-A2pm-D-Ala-D-Ala)]n- diphosphoundecaprenol ⇌ Bactoprenyl diphosphate + [GlcNAc-(1->4)-Mur2Ac(oyl-L-Ala-g-D-Glu-A2pm-D-Ala-D-Ala)]n- diphosphoundecaprenol  (c)

3. Undecaprenyl-diphosphate phosphohydrolase (R05627)
   Bactoprenyl diphosphate + H2O ⇌ (2Z,6Z,10Z,14Z,18Z,22Z,26Z,30Z,34E,38E)-3,7,11,15,19,23,27,31,35,39,43-undecamethyltetratetraconta-2,6,10,14,18,22,26,30,34,38,42-undecaen-1-yl phosphate + Phosphate  (c)

4. UDPMurAc(oyl-L-Ala-D-gamma-Glu-L-Lys-D-Ala-D-Ala):undecaprenyl- (R05629)
   UDPMurAc(oyl-L-Ala-D-gamma-Glu-L-Lys-D-Ala-D-Ala) + (2Z,6Z,10Z,14Z,18Z,22Z,26Z,30Z,34E,38E)-3,7,11,15,19,23,27,31,35,39,43-undecamethyltetratetraconta-2,6,10,14,18,22,26,30,34,38,42-undecaen-1-yl phosphate ⇌ UMP + MurAc(oyl-L-Ala-D-gamma-Glu-L-Lys-D-Ala-D-Ala)-diphospho- undecaprenol  (c)

5. Undecaprenyl-diphospho-N-acetylmuramoyl-(N-acetylglucosamine)- (R05030)
   ATP + Undecaprenyl-diphospho-N-acetylmuramoyl-(N-acetylglucosamine)-L-alanyl-gamma-D-glutamyl-L-lysyl-D-alanyl-D-alanine + NH3 ⇌ ADP + Phosphate + Undecaprenyl-diphospho-N-acetylmuramoyl-(N-acetylglucosamine)-L-alanyl-D-isoglutaminyl-L-lysyl-D-alanyl-D-alanine  (c)

6. UDP-N-acetylmuramoyl-L-alanyl-D-glutamyl-L-lysine:alanyl-D-alanine (R04573)
   ATP + UDP-N-acetylmuramoyl-L-alanyl-gamma-D-glutamyl-L-lysine + Ala-Ala ⇌ ADP + Phosphate + UDPMurAc(oyl-L-Ala-D-gamma-Glu-L-Lys-D-Ala-D-Ala)  (c)